AGORA 1.03 Staphylococcus vitulinus F1028: ROS detoxification
Organism: Staphylococcus vitulinus F1028
3 reactions and 8 genes.

reaction | equation | compartment | EC | gene rule | PMID
Superoxide Dismutase | 2 H+ + 2 superoxide → Hydrogen peroxide + O2 | cytosol | 1.15.1.1 | g.25042.CDS.166 | -
hydrogen peroxide reductase (thioredoxin) | Hydrogen peroxide + Reduced thioredoxin → 2 H2O + Oxidized thioredoxin | cytosol | 1.11.1.15, 1.11.1.16 | g.25042.CDS.556 or g.25042.CDS.781 or g.25042.CDS.499 or g.25042.CDS.2511 or g.25042.CDS.2075 | -
Hydrogen-Peroxide:Hydrogen-Peroxide Oxidoreductase Ec:1.11.1.6 | 2 Hydrogen peroxide → 2 H2O + O2 | cytosol | - | (g.25042.CDS.1243 or g.25042.CDS.2108) or (g.25042.CDS.2108 or g.25042.CDS.1243) | -

Genes: g.25042.CDS.166, g.25042.CDS.556, g.25042.CDS.781, g.25042.CDS.499, g.25042.CDS.2511, g.25042.CDS.2075, g.25042.CDS.1243, g.25042.CDS.2108